One subsystem of Gut microbiome atlas model msp_1747, a genome-scale metabolic model of Faecalicatena fissicatena (metagenomic species pangenome msp_1747): 16 reactions.
The model file names no subsystems; reactions are grouped by the subsystem or pathway that their identifiers have in BiGG, VMH, KEGG or MetaCyc, so a group may be only a fragment of its pathway.

reaction | equation | compartment | EC | gene rule | PMID
(S)-Malate:NADP+ oxidoreductase(oxaloacetate-decarboxylating) | NAD + L-Malate ⇌ NADH + CO2 + Pyruvate | cytosol | 1.1.1.38, 1.1.1.39, 1.1.1.40, 4.1.1.3 | - | -
ATP:pyruvate,water phosphotransferase | H2O + ATP + Pyruvate → Phosphate + AMP + Phosphoenolpyruvate + H+ | cytosol | 2.7.9.2 | - | -
ATP:pyruvate,orthophosphate phosphotransferase | PPi + AMP + Phosphoenolpyruvate → ATP + Phosphate + Pyruvate + H+ | cytosol | 2.7.9.1 | - | -
Acetyl-CoA:formate C-acetyltransferase | CoA + Pyruvate → Acetyl-CoA + Formate | cytosol | 2.3.1.54 | - | -
Acetyl-CoA hydrolase | H2O + Acetyl-CoA → CoA + Acetate + H+ | cytosol | 3.1.2.1 | - | -
Acetyl-CoA:propanoate CoA-transferase | Acetyl-CoA + Propionate ⇌ Acetate + Propionyl-CoA | cytosol | 2.8.3.1 | - | -
(S)-Malate:NADP+ oxidoreductase(oxaloacetate-decarboxylating) | NADP + L-Malate ⇌ NADPH + CO2 + Pyruvate | cytosol | 1.1.1.38, 1.1.1.39, 1.1.1.40, 4.1.1.3 | - | -
Orthophosphate:oxaloacetate carboxyl-lyase (phosphorylating) | H2O + CO2 + Phosphoenolpyruvate → Phosphate + Oxaloacetate + 2 H+ | cytosol | 4.1.1.31 | - | -
Oxaloacetate carboxy-lyase | Oxaloacetate + H+ → CO2 + Pyruvate | cytosol | 4.1.1.3 | - | -
NTP:pyruvate O2-phosphotransferase | Phosphoenolpyruvate + NDP → Pyruvate + NTP | cytosol | 2.7.1.40 | - | -
Acetyl adenylate:CoA ligase (AMP-forming) | CoA + Acetyl adenylate → AMP + Acetyl-CoA | cytosol | 6.2.1.1 | - | -
Acetate:CoA ligase (AMP-forming) | PPi + Acetyl adenylate → ATP + Acetate + H+ | cytosol | 6.2.1.1 | - | -
(S)-lactaldehyde:NAD+ oxidoreductase | H2O + NAD + L-Lactaldehyde → NADH + 2 H+ + L-Lactate | cytosol | 1.2.1.21, 1.2.1.22 | - | -
S-(2-Hydroxyacyl)glutathione hydrolase | H2O + (R)-S-Lactoylglutathione → GSH + H+ + D-Lactate | cytosol | 3.1.2.6 | - | -
(R)-S-Lactoylglutathione methylglyoxal-lyase (isomerizing) | (R)-S-Lactoylglutathione → GSH + 2-Oxopropanal | cytosol | 4.4.1.5 | - | -
(R)-Lactaldehyde:NAD+ oxidoreductase | NADH + H+ + 2-Oxopropanal → NAD + D-Lactaldehyde | cytosol | 1.1.1.78, 1.1.1.79, 1.1.1.21 | - | -

Subsystem: Pyruvate metabolism